De Novo Triacylglycerol Biosynthesis TG(i-22:0/i-21:0/15:0) (SMP0042366, PW043270)

Organism: Homo sapiens
Category: Metabolic

Summary:
A triglyceride (TG, triacylglycerol, TAG, or triacylglyceride) is an ester derived from glycerol and three fatty acids. Triglycerides are the main constituents of body fat in humans and other animals, as well as vegetable fat. They are also present in the blood to enable the bidirectional transference of adipose fat and blood glucose from the liver, and are a major component of human skin oils. (Wikipedia) De novo biosynthesis of triglycerides is also known as the phosphatidic acid pathway, and it is mainly associated with the liver and adipose tissue. All membrane-localized enzymes are coloured dark green in the image. First, dihydroxyacetone phosphate (or glycerone phosphate) from glycolysis is used by the cytosolic enzyme glycerol-3-phosphate dehydrogenase [NAD(+)] to synthesize sn-glycerol 3-phosphate. Second, the mitochondrial outer membrane enzyme glycerol-3-phosphate acyltransferase esterifies an acyl-group to the sn-1 position of sn-glycerol 3-phosphate to form 1-acyl-sn-glycerol 3-phosphate (lysophosphatidic acid or LPA). The next three steps are localized to the endoplasmic reticulum membrane. The enzyme 1-acyl-sn-glycerol-3-phosphate acyltransferase converts LPA into phosphatidic acid (1,2-diacyl-sn-glycerol 3-phosphate) by esterifying an acyl-group to the sn-2 position of the glycerol backbone. Next, magnesium-dependent phosphatidate phosphatase catalyzes the conversion of phosphatidic acid into diacylglycerol. Last, the enzyme diacylglycerol O-acyltransferase synthesizes triacylglycerol from diacylglycerol and a fatty acyl-CoA.

Steps:
1. NADH + Dihydroxyacetone phosphate + Hydrogen Ion => NAD + Glycerol 3-phosphate; enzyme: Glycerol-3-phosphate dehydrogenase [NAD(+)], cytoplasmic (GPD1)
2. Isodocosanoyl-CoA + Glycerol 3-phosphate => Coenzyme A + LPA(i-22:0/0:0); enzyme: Glycerol-3-phosphate acyltransferase 1, mitochondrial (GPAM)
3. Isoheneicosanoyl-CoA + LPA(i-22:0/0:0) => Coenzyme A + PA(i-22:0/i-21:0); enzyme: 1-acyl-sn-glycerol-3-phosphate acyltransferase alpha (AGPAT1)
4. Water + PA(i-22:0/i-21:0) => DG(i-22:0/i-21:0/0:0) + Phosphate; enzyme: Phosphatidate phosphatase LPIN1 (LPIN1)
5. DG(i-22:0/i-21:0/0:0) + Pentadecanoyl-CoA => TG(i-22:0/i-21:0/15:0) + Coenzyme A; enzyme: Diacylglycerol O-acyltransferase 1 (DGAT1)

Linked pathways:
Glycolysis via Dihydroxyacetone phosphate

Proteins:
Glycerol-3-phosphate acyltransferase 1, mitochondrial (GPAM, Q9HCL2); Glycerol-3-phosphate dehydrogenase [NAD(+)], cytoplasmic (GPD1, P21695); 1-acyl-sn-glycerol-3-phosphate acyltransferase alpha (AGPAT1, Q99943); Diacylglycerol O-acyltransferase 1 (DGAT1, O75907); Phosphatidate phosphatase LPIN1 (LPIN1, Q14693)

Metabolites:
Coenzyme A; DG(i-22:0/i-21:0/0:0); Dihydroxyacetone phosphate; Glycerol 3-phosphate; Hydrogen Ion; Isodocosanoyl-CoA; Isoheneicosanoyl-CoA; LPA(i-22:0/0:0); NAD; NADH; PA(i-22:0/i-21:0); Pentadecanoyl-CoA; Phosphate; TG(i-22:0/i-21:0/15:0); Water

References:
PMID 18238778, PMID 21873652, PMID 16214399, PMID 8944226, PMID 24549054, PMID 7772607, PMID 14702039, PMID 17974005